modelSCE_BGL (edkerk/pcSecYeastSpecies): Transport (part 13 of 40)
Organism: Saccharomyces cerevisiae S288C
9744 reactions and 290 genes.
The model file names no subsystems; reactions are grouped by the subsystem or pathway that their identifiers have in BiGG, VMH, KEGG or MetaCyc, so a group may be only a fragment of its pathway.

3155. r_4240_fwd_complex_formation
   YGL022W_folding [endoplasmic reticulum] -> r_4240_fwd_complex [cytoplasm]

3156. r_4240_rvs_complex_formation
   YGL022W_folding [endoplasmic reticulum] -> r_4240_rvs_complex [cytoplasm]

3157. r_4249_fwd_complex_formation
   YGR012W_folding [mitochondrion] -> r_4249_fwd_complex [cytoplasm]

3158. r_4249_rvs_complex_formation
   YGR012W_folding [mitochondrion] -> r_4249_rvs_complex [cytoplasm]

3159. r_4251_fwd_complex_formation
   YGR046W_folding [mitochondrion] -> r_4251_fwd_complex [cytoplasm]

3160. r_4251_rvs_complex_formation
   YGR046W_folding [mitochondrion] -> r_4251_rvs_complex [cytoplasm]

3161. r_4252_fwd_complex_formation
   8 YGR144W_folding [nucleus] -> r_4252_fwd_complex [cytoplasm]

3162. r_4252_rvs_complex_formation
   8 YGR144W_folding [nucleus] -> r_4252_rvs_complex [cytoplasm]

3163. r_4256_complex_formation
   YJL046W_folding [mitochondrion] -> r_4256_complex [cytoplasm]

3164. r_4258_complex_formation
   YJL046W_folding [mitochondrion] -> r_4258_complex [cytoplasm]

3165. r_4262_fwd_complex_formation
   YJL200C_folding [mitochondrion] -> r_4262_fwd_complex [cytoplasm]

3166. r_4262_rvs_complex_formation
   YJL200C_folding [mitochondrion] -> r_4262_rvs_complex [cytoplasm]

3167. r_4264_fwd_complex_formation
   YJR051W_folding [mitochondrion] -> r_4264_fwd_complex [cytoplasm]

3168. r_4264_rvs_complex_formation
   YJR051W_folding [mitochondrion] -> r_4264_rvs_complex [cytoplasm]

3169. r_4274_2_fwd_complex_formation
   YML082W_folding [nucleus] -> r_4274_2_fwd_complex [cytoplasm]

3170. r_4274_2_rvs_complex_formation
   YML082W_folding [nucleus] -> r_4274_2_rvs_complex [cytoplasm]

3171. r_4279_fwd_complex_formation
   YLR151C_folding [peroxisome] -> r_4279_fwd_complex [cytoplasm]

3172. r_4279_rvs_complex_formation
   YLR151C_folding [peroxisome] -> r_4279_rvs_complex [cytoplasm]

3173. r_4280_fwd_complex_formation
   YLR239C_folding [mitochondrion] -> r_4280_fwd_complex [cytoplasm]

3174. r_4280_rvs_complex_formation
   YLR239C_folding [mitochondrion] -> r_4280_rvs_complex [cytoplasm]

3175. r_4281_fwd_complex_formation
   YLR239C_folding [mitochondrion] -> r_4281_fwd_complex [cytoplasm]

3176. r_4281_rvs_complex_formation
   YLR239C_folding [mitochondrion] -> r_4281_rvs_complex [cytoplasm]

3177. r_4288_fwd_complex_formation
   YMR099C_folding [nucleus] -> r_4288_fwd_complex [cytoplasm]

3178. r_4288_rvs_complex_formation
   YMR099C_folding [nucleus] -> r_4288_rvs_complex [cytoplasm]

3179. r_4291_fwd_complex_formation
   YMR110C_folding [mitochondrion] -> r_4291_fwd_complex [cytoplasm]

3180. r_4291_rvs_complex_formation
   YMR110C_folding [mitochondrion] -> r_4291_rvs_complex [cytoplasm]

3181. r_4292_fwd_complex_formation
   YMR110C_folding [mitochondrion] -> r_4292_fwd_complex [cytoplasm]

3182. r_4292_rvs_complex_formation
   YMR110C_folding [mitochondrion] -> r_4292_rvs_complex [cytoplasm]

3183. r_4293_complex_formation
   YMR110C_folding [mitochondrion] -> r_4293_complex [cytoplasm]

3184. r_4294_complex_formation
   YMR110C_folding [mitochondrion] -> r_4294_complex [cytoplasm]

3185. r_4295_fwd_complex_formation
   YMR110C_folding [mitochondrion] -> r_4295_fwd_complex [cytoplasm]

3186. r_4295_rvs_complex_formation
   YMR110C_folding [mitochondrion] -> r_4295_rvs_complex [cytoplasm]

3187. r_4296_fwd_complex_formation
   YMR110C_folding [mitochondrion] -> r_4296_fwd_complex [cytoplasm]

3188. r_4296_rvs_complex_formation
   YMR110C_folding [mitochondrion] -> r_4296_rvs_complex [cytoplasm]

3189. r_4297_fwd_complex_formation
   YMR110C_folding [mitochondrion] -> r_4297_fwd_complex [cytoplasm]

3190. r_4297_rvs_complex_formation
   YMR110C_folding [mitochondrion] -> r_4297_rvs_complex [cytoplasm]

3191. r_4298_fwd_complex_formation
   YMR110C_folding [mitochondrion] -> r_4298_fwd_complex [cytoplasm]

3192. r_4298_rvs_complex_formation
   YMR110C_folding [mitochondrion] -> r_4298_rvs_complex [cytoplasm]

3193. r_4299_fwd_complex_formation
   YMR110C_folding [mitochondrion] -> r_4299_fwd_complex [cytoplasm]

3194. r_4299_rvs_complex_formation
   YMR110C_folding [mitochondrion] -> r_4299_rvs_complex [cytoplasm]

3195. r_4300_fwd_complex_formation
   YMR110C_folding [mitochondrion] -> r_4300_fwd_complex [cytoplasm]

3196. r_4300_rvs_complex_formation
   YMR110C_folding [mitochondrion] -> r_4300_rvs_complex [cytoplasm]

3197. r_4301_fwd_complex_formation
   YMR110C_folding [mitochondrion] -> r_4301_fwd_complex [cytoplasm]

3198. r_4301_rvs_complex_formation
   YMR110C_folding [mitochondrion] -> r_4301_rvs_complex [cytoplasm]

3199. r_4302_fwd_complex_formation
   YMR110C_folding [mitochondrion] -> r_4302_fwd_complex [cytoplasm]

3200. r_4302_rvs_complex_formation
   YMR110C_folding [mitochondrion] -> r_4302_rvs_complex [cytoplasm]

3201. r_4303_fwd_complex_formation
   YMR110C_folding [mitochondrion] -> r_4303_fwd_complex [cytoplasm]

3202. r_4303_rvs_complex_formation
   YMR110C_folding [mitochondrion] -> r_4303_rvs_complex [cytoplasm]

3203. r_4304_fwd_complex_formation
   YMR110C_folding [mitochondrion] -> r_4304_fwd_complex [cytoplasm]

3204. r_4304_rvs_complex_formation
   YMR110C_folding [mitochondrion] -> r_4304_rvs_complex [cytoplasm]

3205. r_4305_fwd_complex_formation
   YMR110C_folding [mitochondrion] -> r_4305_fwd_complex [cytoplasm]

3206. r_4305_rvs_complex_formation
   YMR110C_folding [mitochondrion] -> r_4305_rvs_complex [cytoplasm]

3207. r_4306_fwd_complex_formation
   YMR110C_folding [mitochondrion] -> r_4306_fwd_complex [cytoplasm]

3208. r_4306_rvs_complex_formation
   YMR110C_folding [mitochondrion] -> r_4306_rvs_complex [cytoplasm]

3209. r_4307_fwd_complex_formation
   YMR110C_folding [mitochondrion] -> r_4307_fwd_complex [cytoplasm]

3210. r_4307_rvs_complex_formation
   YMR110C_folding [mitochondrion] -> r_4307_rvs_complex [cytoplasm]

3211. r_4323_fwd_complex_formation
   YOR196C_folding [mitochondrion] -> r_4323_fwd_complex [cytoplasm]

3212. r_4323_rvs_complex_formation
   YOR196C_folding [mitochondrion] -> r_4323_rvs_complex [cytoplasm]

3213. r_4324_fwd_complex_formation
   YOR196C_folding [mitochondrion] -> r_4324_fwd_complex [cytoplasm]

3214. r_4324_rvs_complex_formation
   YOR196C_folding [mitochondrion] -> r_4324_rvs_complex [cytoplasm]

3215. r_4325_1_complex_formation
   24 YOR226C_folding [mitochondrion] -> r_4325_1_complex [cytoplasm]

3216. r_4325_2_complex_formation
   24 YPL135W_folding [mitochondrion] -> r_4325_2_complex [cytoplasm]

3217. r_4326_2_fwd_complex_formation
   YOR285W_folding [mitochondrion] -> r_4326_2_fwd_complex [cytoplasm]

3218. r_4326_2_rvs_complex_formation
   YOR285W_folding [mitochondrion] -> r_4326_2_rvs_complex [cytoplasm]

3219. r_4326_3_fwd_complex_formation
   YOR286W_folding [mitochondrion] -> r_4326_3_fwd_complex [cytoplasm]

3220. r_4326_3_rvs_complex_formation
   YOR286W_folding [mitochondrion] -> r_4326_3_rvs_complex [cytoplasm]

3221. r_4327_1_fwd_complex_formation
   YOR334W_folding [mitochondrion] -> r_4327_1_fwd_complex [cytoplasm]

3222. r_4327_1_rvs_complex_formation
   YOR334W_folding [mitochondrion] -> r_4327_1_rvs_complex [cytoplasm]

3223. r_4334_complex_formation
   YDR270W_folding [Golgi] -> r_4334_complex [cytoplasm]

3224. r_4337_fwd_complex_formation
   2 YMR301C_folding [mitochondrion] -> r_4337_fwd_complex [cytoplasm]

3225. r_4337_rvs_complex_formation
   2 YMR301C_folding [mitochondrion] -> r_4337_rvs_complex [cytoplasm]

3226. r_4339_fwd_complex_formation
   YEL004W_folding [endoplasmic reticulum] -> r_4339_fwd_complex [cytoplasm]

3227. r_4339_rvs_complex_formation
   YEL004W_folding [endoplasmic reticulum] -> r_4339_rvs_complex [cytoplasm]

3228. r_4484_3_fwd_complex_formation
   YML082W_folding [nucleus] -> r_4484_3_fwd_complex [cytoplasm]

3229. r_4484_3_rvs_complex_formation
   YML082W_folding [nucleus] -> r_4484_3_rvs_complex [cytoplasm]

3230. r_4669_1_complex_formation
   YMR101C_folding [lipid particle] -> r_4669_1_complex [cytoplasm]

3231. r_4698_complex_formation
   2 YCL043C_folding [endoplasmic reticulum] -> r_4698_complex [cytoplasm]

3232. r_4712_complex_formation
   YMR313C_folding [lipid particle] -> r_4712_complex [cytoplasm]

3233. Importing Q0045 into m
   Q0045_peptide [cytoplasm] -> Q0045_peptide [mitochondrion]

3234. export Q0045 subunit from m
   Q0045_subunit [mitochondrion] -> Q0045_subunit [cytoplasm]

3235. Importing Q0080 into m
   Q0080_peptide [cytoplasm] -> Q0080_peptide [mitochondrion]

3236. export Q0080 subunit from m
   Q0080_subunit [mitochondrion] -> Q0080_subunit [cytoplasm]

3237. Importing Q0085 into m
   Q0085_peptide [cytoplasm] -> Q0085_peptide [mitochondrion]

3238. export Q0085 subunit from m
   Q0085_subunit [mitochondrion] -> Q0085_subunit [cytoplasm]

3239. Importing Q0105 into m
   Q0105_peptide [cytoplasm] -> Q0105_peptide [mitochondrion]

3240. export Q0105 subunit from m
   Q0105_subunit [mitochondrion] -> Q0105_subunit [cytoplasm]

3241. Importing Q0130 into m
   Q0130_peptide [cytoplasm] -> Q0130_peptide [mitochondrion]

3242. export Q0130 subunit from m
   Q0130_subunit [mitochondrion] -> Q0130_subunit [cytoplasm]

3243. Importing Q0250 into m
   Q0250_peptide [cytoplasm] -> Q0250_peptide [mitochondrion]

3244. export Q0250 subunit from m
   Q0250_subunit [mitochondrion] -> Q0250_subunit [cytoplasm]

3245. Importing Q0275 into m
   Q0275_peptide [cytoplasm] -> Q0275_peptide [mitochondrion]

3246. export Q0275 subunit from m
   Q0275_subunit [mitochondrion] -> Q0275_subunit [cytoplasm]

3247. YAL022C_Post_translation_PSTA_sec_BIP_NEFS_complex
   13 H2O [cytoplasm] + 13 ATP [cytoplasm] + YAL022C_translocate_3 [cytoplasm] -> 13 H+ [cytoplasm] + 13 phosphate [cytoplasm] + 13 ADP [cytoplasm] + YAL022C [endoplasmic reticulum]

3248. YAL022C_Survaliancecplx formation of misfoled protein_Yos9p_Hrd1p_Hrd3p
   8 Ubiquitin_for_Transfer [cytoplasm] + YAL022C_misf_G5 [endoplasmic reticulum] -> 8 Ubiquitin [cytoplasm] + YAL022C_misf_G6 [cytoplasm]

3249. YAL022C_COPII_common_ERGLA_Sec12p_Sar1p_Sec23p_Sec24p_Erv29p COPII formation
   YAL022C_COP_coated [endoplasmic reticulum] -> YAL022C_COP_coated [cytoplasm]

3250. YAL022C_COPII_common_ERGLA_Ypt1p_Uso1p_bug1p_Bet3p_Bet5p_Trs20p_Trs23p_Trs31p_Trs33p COPII fusion
   H2O [cytoplasm] + GTP [cytoplasm] + YAL022C_COP_coated [cytoplasm] -> H+ [cytoplasm] + phosphate [cytoplasm] + GDP [cytoplasm] + YAL022C [Golgi]

3251. YAL022C mature CPYI Gga1p Gga2p Arf1p Apl4p Apl2p Apm1p Aps1p Chc1p Clc1p Pep12p Vps45p Vps5p Swa2p
   4 H2O [cytoplasm] + 4 GTP [cytoplasm] + YAL022C_mature [Golgi] -> 4 H+ [cytoplasm] + 4 phosphate [cytoplasm] + 4 GDP [cytoplasm] + YAL022C_mature_CPY_G1 [vacuole]

3252. YAL022C mature CPYII Vps4p Vps27p Apl6p Aps3p Apm3p Apl5p Vam3p
   H2O [cytoplasm] + ATP [cytoplasm] + YAL022C_mature_CPY_G1 [vacuole] -> H+ [cytoplasm] + phosphate [cytoplasm] + ADP [cytoplasm] + YAL022C_folding [vacuole]

3253. r_1109_complex_formation
   YAL022C_folding [vacuole] -> r_1109_complex [cytoplasm]

3254. r_1132_complex_formation
   YAL022C_folding [vacuole] -> r_1132_complex [cytoplasm]

3255. YAL023C_Post_translation_PSTA_sec_BIP_NEFS_complex
   19 H2O [cytoplasm] + 19 ATP [cytoplasm] + YAL023C_translocate_3 [cytoplasm] -> 19 H+ [cytoplasm] + 19 phosphate [cytoplasm] + 19 ADP [cytoplasm] + YAL023C [endoplasmic reticulum]

3256. YAL023C M9 ERADM sec Sbh1p Sss1p Ssh1p Cdc48p Ubx2p Ufd1p Npl4p complex
   8 Ubiquitin_for_Transfer [cytoplasm] + YAL023C_M9_misf_G5 [endoplasmic reticulum] -> 8 Ubiquitin [cytoplasm] + YAL023C_M9_misf_G6 [cytoplasm]

3257. YAL023C M9 ERAD sec Dsk2p Rad23p Png1p Uba1p complex
   YAL023C_M9_misf_G6 [cytoplasm] -> 6 N-acetyl-alpha-D-glucosamine 1-phosphate [cytoplasm] + 21 D-mannose [endoplasmic reticulum] + YAL023C_misfolding [cytoplasm]

3258. YAL023C_M8_COPII_common_ERGLA_Sec12p_Sar1p_Sec23p_Sec24p_Erv29p COPII formation
   YAL023C_M8_COP_coated [endoplasmic reticulum] -> YAL023C_M8_COP_coated [cytoplasm]

3259. YAL023C_M8_COPII_common_ERGLA_Ypt1p_Uso1p_bug1p_Bet3p_Bet5p_Trs20p_Trs23p_Trs31p_Trs33p COPII fusion
   H2O [cytoplasm] + GTP [cytoplasm] + YAL023C_M8_COP_coated [cytoplasm] -> H+ [cytoplasm] + phosphate [cytoplasm] + GDP [cytoplasm] + YAL023C_M8 [Golgi]

3260. YAL023C M8 GNG G4 mature GLER COPI formation Arf1p Gea1p Gea2p Rer1p Erd2p Cop1p Sec26p Sec27p Sec21p Ret2p Sec28p Ret3p
   2 H2O [cytoplasm] + 2 GTP [cytoplasm] + YAL023C_M8_GNG_G4_mature [Golgi] -> 2 H+ [cytoplasm] + 2 phosphate [cytoplasm] + 2 GDP [cytoplasm] + YAL023C_M8_GNG_G4_mature_COPI_G1 [cytoplasm]

3261. YAL023C M8 GNG G4 mature GLER COPI uncoating and fission Rer1p Ret2p Cop1p Sec27p Sec21p Bet1p
   YAL023C_M8_GNG_G4_mature_COPI_G1 [cytoplasm] -> YAL023C_mature [endoplasmic reticulum]

3262. YAL023C_M8_GNG_G4_mature_GLER3_final demand
   YAL023C_mature [endoplasmic reticulum] -> YAL023C_folding [endoplasmic reticulum membrane]

3263. r_0362_1_complex_formation
   YAL023C_folding [endoplasmic reticulum membrane] + YDL095W_folding [endoplasmic reticulum membrane] -> r_0362_1_complex [cytoplasm]

3264. YAL026C_Post_translation_PSTA_sec_BIP_NEFS_complex
   34 H2O [cytoplasm] + 34 ATP [cytoplasm] + YAL026C_translocate_3 [cytoplasm] -> 34 H+ [cytoplasm] + 34 phosphate [cytoplasm] + 34 ADP [cytoplasm] + YAL026C [endoplasmic reticulum]

3265. YAL026C_Survaliancecplx formation of misfoled protein_Yos9p_Hrd1p_Hrd3p
   8 Ubiquitin_for_Transfer [cytoplasm] + YAL026C_misf_G5 [endoplasmic reticulum] -> 8 Ubiquitin [cytoplasm] + YAL026C_misf_G6 [cytoplasm]

3266. YAL026C_COPII_common_ERGLA_Sec12p_Sar1p_Sec23p_Sec24p_Erv29p COPII formation
   YAL026C_COP_coated [endoplasmic reticulum] -> YAL026C_COP_coated [cytoplasm]

3267. YAL026C_COPII_common_ERGLA_Ypt1p_Uso1p_bug1p_Bet3p_Bet5p_Trs20p_Trs23p_Trs31p_Trs33p COPII fusion
   H2O [cytoplasm] + GTP [cytoplasm] + YAL026C_COP_coated [cytoplasm] -> H+ [cytoplasm] + phosphate [cytoplasm] + GDP [cytoplasm] + YAL026C [Golgi]

3268. Importing YAL039C into m
   YAL039C_peptide [cytoplasm] -> YAL039C_peptide [mitochondrion]

3269. export YAL039C subunit from m
   YAL039C_subunit [mitochondrion] -> YAL039C_subunit [cytoplasm]

3270. Importing YAL044C into m
   YAL044C_peptide [cytoplasm] -> YAL044C_peptide [mitochondrion]

3271. export YAL044C subunit from m
   YAL044C_subunit [mitochondrion] -> YAL044C_subunit [cytoplasm]

3272. YAL053W Signal peptidase
   H2O [cytoplasm] + YAL053W_translocate_3 [cytoplasm] -> YAL053W [endoplasmic reticulum] + YAL053W_sp [endoplasmic reticulum]

3273. YAL053W_export sp to cytosol
   YAL053W_sp [endoplasmic reticulum] -> YAL053W_sp [cytoplasm]

3274. YAL053W M9 ERADM sec Sbh1p Sss1p Ssh1p Cdc48p Ubx2p Ufd1p Npl4p complex
   8 Ubiquitin_for_Transfer [cytoplasm] + YAL053W_M9_misf_G5 [endoplasmic reticulum] -> 8 Ubiquitin [cytoplasm] + YAL053W_M9_misf_G6 [cytoplasm]

3275. YAL053W M9 ERAD sec Dsk2p Rad23p Png1p Uba1p complex
   YAL053W_M9_misf_G6 [cytoplasm] -> 10 N-acetyl-alpha-D-glucosamine 1-phosphate [cytoplasm] + 35 D-mannose [endoplasmic reticulum] + YAL053W_misfolding [cytoplasm]

3276. YAL053W_M8_COPII_common_ERGLA_Sec12p_Sar1p_Sec23p_Sec24p_Erv29p COPII formation
   YAL053W_M8_COP_coated [endoplasmic reticulum] -> YAL053W_M8_COP_coated [cytoplasm]

3277. YAL053W_M8_COPII_common_ERGLA_Ypt1p_Uso1p_bug1p_Bet3p_Bet5p_Trs20p_Trs23p_Trs31p_Trs33p COPII fusion
   H2O [cytoplasm] + GTP [cytoplasm] + YAL053W_M8_COP_coated [cytoplasm] -> H+ [cytoplasm] + phosphate [cytoplasm] + GDP [cytoplasm] + YAL053W_M8 [Golgi]

3278. YAL053W M8 GNG G4 mature GLER COPI formation Arf1p Gea1p Gea2p Rer1p Erd2p Cop1p Sec26p Sec27p Sec21p Ret2p Sec28p Ret3p
   2 H2O [cytoplasm] + 2 GTP [cytoplasm] + YAL053W_M8_GNG_G4_mature [Golgi] -> 2 H+ [cytoplasm] + 2 phosphate [cytoplasm] + 2 GDP [cytoplasm] + YAL053W_M8_GNG_G4_mature_COPI_G1 [cytoplasm]

3279. YAL053W M8 GNG G4 mature GLER COPI uncoating and fission Rer1p Ret2p Cop1p Sec27p Sec21p Bet1p
   YAL053W_M8_GNG_G4_mature_COPI_G1 [cytoplasm] -> YAL053W_mature [endoplasmic reticulum]

3280. YAL053W_M8_GNG_G4_mature_GLER3_final demand
   YAL053W_mature [endoplasmic reticulum] -> YAL053W_folding [endoplasmic reticulum membrane]

3281. r_4695_2_complex_formation
   YAL053W_folding [endoplasmic reticulum membrane] -> r_4695_2_complex [cytoplasm]

3282. Importing YAL062W into n
   YAL062W_peptide [cytoplasm] -> YAL062W_peptide [nucleus]

3283. export YAL062W subunit from n
   YAL062W_subunit [nucleus] -> YAL062W_subunit [cytoplasm]

3284. Importing YAR015W into n
   YAR015W_peptide [cytoplasm] -> YAR015W_peptide [nucleus]

3285. export YAR015W subunit from n
   YAR015W_subunit [nucleus] -> YAR015W_subunit [cytoplasm]

3286. Importing YAR035W into m
   YAR035W_peptide [cytoplasm] -> YAR035W_peptide [mitochondrion]

3287. export YAR035W subunit from m
   YAR035W_subunit [mitochondrion] -> YAR035W_subunit [cytoplasm]

3288. YAR071W Signal peptidase
   H2O [cytoplasm] + YAR071W_translocate_3 [cytoplasm] -> YAR071W [endoplasmic reticulum] + YAR071W_sp [endoplasmic reticulum]

3289. YAR071W_export sp to cytosol
   YAR071W_sp [endoplasmic reticulum] -> YAR071W_sp [cytoplasm]

3290. YAR071W_M9_Survaliancecplx formation of misfoled protein_Yos9p_Hrd1p_Hrd3p
   8 Ubiquitin_for_Transfer [cytoplasm] + YAR071W_M9_misf_G5 [endoplasmic reticulum] -> 8 Ubiquitin [cytoplasm] + YAR071W_M9_misf_G6 [cytoplasm]

3291. YAR071W M9 ERAD sec Dsk2p Rad23p Png1p Uba1p complex
   YAR071W_M9_misf_G6 [cytoplasm] -> 20 N-acetyl-alpha-D-glucosamine 1-phosphate [cytoplasm] + 70 D-mannose [endoplasmic reticulum] + YAR071W_misfolding [cytoplasm]

3292. YAR071W_M8_COPII_common_ERGLA_Sec12p_Sar1p_Sec23p_Sec24p_Erv29p COPII formation
   YAR071W_M8_COP_coated [endoplasmic reticulum] -> YAR071W_M8_COP_coated [cytoplasm]

3293. YAR071W_M8_COPII_common_ERGLA_Ypt1p_Uso1p_bug1p_Bet3p_Bet5p_Trs20p_Trs23p_Trs31p_Trs33p COPII fusion
   H2O [cytoplasm] + GTP [cytoplasm] + YAR071W_M8_COP_coated [cytoplasm] -> H+ [cytoplasm] + phosphate [cytoplasm] + GDP [cytoplasm] + YAR071W_M8 [Golgi]

3294. YAR071W M8 GNG G4 mature LDSV Arf1p Sec3p Sec5p Sec6p Sec8p Sec10p Sec15p Exo70p Exo84p Sec4p Chc1p Clc1p
   H2O [cytoplasm] + GTP [cytoplasm] + YAR071W_M8_GNG_G4_mature [Golgi] -> H+ [cytoplasm] + phosphate [cytoplasm] + GDP [cytoplasm] + YAR071W_folding [cell envelope]

3295. r_0116_2_complex_formation
   YAR071W_folding [cell envelope] -> r_0116_2_complex [cytoplasm]

3296. YBL011W_Post_translation_PSTA_sec_BIP_NEFS_complex
   19 H2O [cytoplasm] + 19 ATP [cytoplasm] + YBL011W_translocate_3 [cytoplasm] -> 19 H+ [cytoplasm] + 19 phosphate [cytoplasm] + 19 ADP [cytoplasm] + YBL011W [endoplasmic reticulum]

3297. YBL011W_ERADM_sec_Sbh1p_Sss1p_Ssh1p_Cdc48p_Ubx2p_Ufd1p_Npl4p_complex
   8 Ubiquitin_for_Transfer [cytoplasm] + YBL011W_misf_G5 [endoplasmic reticulum] -> 8 Ubiquitin [cytoplasm] + YBL011W_misf_G6 [cytoplasm]

3298. YBL011W_COPII_common_ERGLA_Sec12p_Sar1p_Sec23p_Sec24p_Erv29p COPII formation
   YBL011W_COP_coated [endoplasmic reticulum] -> YBL011W_COP_coated [cytoplasm]

3299. YBL011W_COPII_common_ERGLA_Ypt1p_Uso1p_bug1p_Bet3p_Bet5p_Trs20p_Trs23p_Trs31p_Trs33p COPII fusion
   H2O [cytoplasm] + GTP [cytoplasm] + YBL011W_COP_coated [cytoplasm] -> H+ [cytoplasm] + phosphate [cytoplasm] + GDP [cytoplasm] + YBL011W [Golgi]

3300. YBL011W mature GLER COPI formation Arf1p Gea1p Gea2p Rer1p Erd2p Cop1p Sec26p Sec27p Sec21p Ret2p Sec28p Ret3p
   2 H2O [cytoplasm] + 2 GTP [cytoplasm] + YBL011W_mature [Golgi] -> 2 H+ [cytoplasm] + 2 phosphate [cytoplasm] + 2 GDP [cytoplasm] + YBL011W_mature_COPI_G1 [cytoplasm]

3301. YBL011W mature GLER COPI uncoating and fission Rer1p Ret2p Cop1p Sec27p Sec21p Bet1p
   YBL011W_mature_COPI_G1 [cytoplasm] -> YBL011W_mature [endoplasmic reticulum]

3302. YBL011W_mature_GLER3_final demand
   YBL011W_mature [endoplasmic reticulum] -> YBL011W_folding [endoplasmic reticulum membrane]

3303. r_2308_1_complex_formation
   YBL011W_folding [endoplasmic reticulum membrane] -> r_2308_1_complex [cytoplasm]

3304. r_2309_1_complex_formation
   YBL011W_folding [endoplasmic reticulum membrane] -> r_2309_1_complex [cytoplasm]

3305. r_2312_1_complex_formation
   YBL011W_folding [endoplasmic reticulum membrane] -> r_2312_1_complex [cytoplasm]

3306. r_2313_1_complex_formation
   YBL011W_folding [endoplasmic reticulum membrane] -> r_2313_1_complex [cytoplasm]

3307. Importing YBL013W into m
   YBL013W_peptide [cytoplasm] -> YBL013W_peptide [mitochondrion]

3308. export YBL013W subunit from m
   YBL013W_subunit [mitochondrion] -> YBL013W_subunit [cytoplasm]

3309. YBL020W Signal peptidase
   H2O [cytoplasm] + YBL020W_translocate_3 [cytoplasm] -> YBL020W [endoplasmic reticulum] + YBL020W_sp [endoplasmic reticulum]

3310. YBL020W_export sp to cytosol
   YBL020W_sp [endoplasmic reticulum] -> YBL020W_sp [cytoplasm]

3311. YBL020W_ERADM_sec_Sbh1p_Sss1p_Ssh1p_Cdc48p_Ubx2p_Ufd1p_Npl4p_complex
   8 Ubiquitin_for_Transfer [cytoplasm] + YBL020W_misf_G5 [endoplasmic reticulum] -> 8 Ubiquitin [cytoplasm] + YBL020W_misf_G6 [cytoplasm]

3312. YBL020W_COPII_common_ERGLA_Sec12p_Sar1p_Sec23p_Sec24p_Erv29p COPII formation
   YBL020W_COP_coated [endoplasmic reticulum] -> YBL020W_COP_coated [cytoplasm]

3313. YBL020W_COPII_common_ERGLA_Ypt1p_Uso1p_bug1p_Bet3p_Bet5p_Trs20p_Trs23p_Trs31p_Trs33p COPII fusion
   H2O [cytoplasm] + GTP [cytoplasm] + YBL020W_COP_coated [cytoplasm] -> H+ [cytoplasm] + phosphate [cytoplasm] + GDP [cytoplasm] + YBL020W [Golgi]

3314. YBL020W mature GLER COPI formation Arf1p Gea1p Gea2p Rer1p Erd2p Cop1p Sec26p Sec27p Sec21p Ret2p Sec28p Ret3p
   2 H2O [cytoplasm] + 2 GTP [cytoplasm] + YBL020W_mature [Golgi] -> 2 H+ [cytoplasm] + 2 phosphate [cytoplasm] + 2 GDP [cytoplasm] + YBL020W_mature_COPI_G1 [cytoplasm]

3315. YBL020W mature GLER COPI uncoating and fission Rer1p Ret2p Cop1p Sec27p Sec21p Bet1p
   YBL020W_mature_COPI_G1 [cytoplasm] -> YBL020W_mature [endoplasmic reticulum]

3316. YBL020W_mature_GLER3_final demand
   YBL020W_mature [endoplasmic reticulum] -> YBL020W_folding [endoplasmic reticulum membrane]

3317. r_4680_fwd_complex_formation
   YBL020W_folding [endoplasmic reticulum membrane] -> r_4680_fwd_complex [cytoplasm]

3318. r_4680_rvs_complex_formation
   YBL020W_folding [endoplasmic reticulum membrane] -> r_4680_rvs_complex [cytoplasm]

3319. r_4681_complex_formation
   YBL020W_folding [endoplasmic reticulum membrane] -> r_4681_complex [cytoplasm]

3320. Importing YBL030C into m
   YBL030C_peptide [cytoplasm] -> YBL030C_peptide [mitochondrion]

3321. export YBL030C subunit from m
   YBL030C_subunit [mitochondrion] -> YBL030C_subunit [cytoplasm]

3322. Importing YBL033C into n
   YBL033C_peptide [cytoplasm] -> YBL033C_peptide [nucleus]

3323. export YBL033C subunit from n
   YBL033C_subunit [nucleus] -> YBL033C_subunit [cytoplasm]

3324. Importing YBL039C into v
   YBL039C_peptide [cytoplasm] -> YBL039C_peptide [vacuole]

3325. export YBL039C subunit from v
   YBL039C_subunit [vacuole] -> YBL039C_subunit [cytoplasm]

3326. YBL042C_Post_translation_PSTA_sec_BIP_NEFS_complex
   16 H2O [cytoplasm] + 16 ATP [cytoplasm] + YBL042C_translocate_3 [cytoplasm] -> 16 H+ [cytoplasm] + 16 phosphate [cytoplasm] + 16 ADP [cytoplasm] + YBL042C [endoplasmic reticulum]

3327. YBL042C_Survaliancecplx formation of misfoled protein_Yos9p_Hrd1p_Hrd3p
   8 Ubiquitin_for_Transfer [cytoplasm] + YBL042C_misf_G5 [endoplasmic reticulum] -> 8 Ubiquitin [cytoplasm] + YBL042C_misf_G6 [cytoplasm]

3328. YBL042C_COPII_common_ERGLA_Sec12p_Sar1p_Sec23p_Sec24p_Erv29p COPII formation
   YBL042C_COP_coated [endoplasmic reticulum] -> YBL042C_COP_coated [cytoplasm]

3329. YBL042C_COPII_common_ERGLA_Ypt1p_Uso1p_bug1p_Bet3p_Bet5p_Trs20p_Trs23p_Trs31p_Trs33p COPII fusion
   H2O [cytoplasm] + GTP [cytoplasm] + YBL042C_COP_coated [cytoplasm] -> H+ [cytoplasm] + phosphate [cytoplasm] + GDP [cytoplasm] + YBL042C [Golgi]

3330. YBL042C mature LDSV Arf1p Sec3p Sec5p Sec6p Sec8p Sec10p Sec15p Exo70p Exo84p Sec4p Chc1p Clc1p
   H2O [cytoplasm] + GTP [cytoplasm] + YBL042C_mature [Golgi] -> H+ [cytoplasm] + phosphate [cytoplasm] + GDP [cytoplasm] + YBL042C_folding [cell envelope]

3331. r_1274_complex_formation
   YBL042C_folding [cell envelope] -> r_1274_complex [cytoplasm]

3332. r_1735_complex_formation
   YBL042C_folding [cell envelope] -> r_1735_complex [cytoplasm]

3333. Importing YBL045C into m
   YBL045C_peptide [cytoplasm] -> YBL045C_peptide [mitochondrion]

3334. export YBL045C subunit from m
   YBL045C_subunit [mitochondrion] -> YBL045C_subunit [cytoplasm]

3335. Importing YBL064C into m
   YBL064C_peptide [cytoplasm] -> YBL064C_peptide [mitochondrion]

3336. export YBL064C subunit from m
   YBL064C_subunit [mitochondrion] -> YBL064C_subunit [cytoplasm]

3337. Importing YBL080C into m
   YBL080C_peptide [cytoplasm] -> YBL080C_peptide [mitochondrion]

3338. export YBL080C subunit from m
   YBL080C_subunit [mitochondrion] -> YBL080C_subunit [cytoplasm]

3339. YBL082C_Post_translation_PSTA_sec_BIP_NEFS_complex
   11 H2O [cytoplasm] + 11 ATP [cytoplasm] + YBL082C_translocate_3 [cytoplasm] -> 11 H+ [cytoplasm] + 11 phosphate [cytoplasm] + 11 ADP [cytoplasm] + YBL082C [endoplasmic reticulum]

3340. YBL082C_ERADM_sec_Sbh1p_Sss1p_Ssh1p_Cdc48p_Ubx2p_Ufd1p_Npl4p_complex
   8 Ubiquitin_for_Transfer [cytoplasm] + YBL082C_misf_G5 [endoplasmic reticulum] -> 8 Ubiquitin [cytoplasm] + YBL082C_misf_G6 [cytoplasm]

3341. YBL082C_COPII_common_ERGLA_Sec12p_Sar1p_Sec23p_Sec24p_Erv29p COPII formation
   YBL082C_COP_coated [endoplasmic reticulum] -> YBL082C_COP_coated [cytoplasm]

3342. YBL082C_COPII_common_ERGLA_Ypt1p_Uso1p_bug1p_Bet3p_Bet5p_Trs20p_Trs23p_Trs31p_Trs33p COPII fusion
   H2O [cytoplasm] + GTP [cytoplasm] + YBL082C_COP_coated [cytoplasm] -> H+ [cytoplasm] + phosphate [cytoplasm] + GDP [cytoplasm] + YBL082C [Golgi]

3343. YBL082C mature GLER COPI formation Arf1p Gea1p Gea2p Rer1p Erd2p Cop1p Sec26p Sec27p Sec21p Ret2p Sec28p Ret3p
   2 H2O [cytoplasm] + 2 GTP [cytoplasm] + YBL082C_mature [Golgi] -> 2 H+ [cytoplasm] + 2 phosphate [cytoplasm] + 2 GDP [cytoplasm] + YBL082C_mature_COPI_G1 [cytoplasm]

3344. YBL082C mature GLER COPI uncoating and fission Rer1p Ret2p Cop1p Sec27p Sec21p Bet1p
   YBL082C_mature_COPI_G1 [cytoplasm] -> YBL082C_mature [endoplasmic reticulum]

3345. YBL082C_mature_GLER3_final demand
   YBL082C_mature [endoplasmic reticulum] -> YBL082C_folding [endoplasmic reticulum membrane]

3346. r_4682_fwd_complex_formation
   YBL082C_folding [endoplasmic reticulum membrane] -> r_4682_fwd_complex [cytoplasm]

3347. r_4682_rvs_complex_formation
   YBL082C_folding [endoplasmic reticulum membrane] -> r_4682_rvs_complex [cytoplasm]

3348. YBL091C_Post_translation_PSTA_sec_BIP_NEFS_complex
   11 H2O [cytoplasm] + 11 ATP [cytoplasm] + YBL091C_translocate_3 [cytoplasm] -> 11 H+ [cytoplasm] + 11 phosphate [cytoplasm] + 11 ADP [cytoplasm] + YBL091C [endoplasmic reticulum]

3349. YBL091C_Survaliancecplx formation of misfoled protein_Yos9p_Hrd1p_Hrd3p
   8 Ubiquitin_for_Transfer [cytoplasm] + YBL091C_misf_G5 [endoplasmic reticulum] -> 8 Ubiquitin [cytoplasm] + YBL091C_misf_G6 [cytoplasm]

3350. YBL091C_COPII_common_ERGLA_Sec12p_Sar1p_Sec23p_Sec24p_Erv29p COPII formation
   YBL091C_COP_coated [endoplasmic reticulum] -> YBL091C_COP_coated [cytoplasm]

3351. YBL091C_COPII_common_ERGLA_Ypt1p_Uso1p_bug1p_Bet3p_Bet5p_Trs20p_Trs23p_Trs31p_Trs33p COPII fusion
   H2O [cytoplasm] + GTP [cytoplasm] + YBL091C_COP_coated [cytoplasm] -> H+ [cytoplasm] + phosphate [cytoplasm] + GDP [cytoplasm] + YBL091C [Golgi]

3352. YBL091C mature CPYI Gga1p Gga2p Arf1p Apl4p Apl2p Apm1p Aps1p Chc1p Clc1p Pep12p Vps45p Vps5p Swa2p
   4 H2O [cytoplasm] + 4 GTP [cytoplasm] + YBL091C_mature [Golgi] -> 4 H+ [cytoplasm] + 4 phosphate [cytoplasm] + 4 GDP [cytoplasm] + YBL091C_mature_CPY_G1 [vacuole]

3353. YBL091C mature CPYII Vps4p Vps27p Apl6p Aps3p Apm3p Apl5p Vam3p
   H2O [cytoplasm] + ATP [cytoplasm] + YBL091C_mature_CPY_G1 [vacuole] -> H+ [cytoplasm] + phosphate [cytoplasm] + ADP [cytoplasm] + YBL091C_folding [vacuole]

3354. r_4156_1_fwd_complex_formation
   YBL091C_folding [vacuole] -> r_4156_1_fwd_complex [cytoplasm]

3355. r_4156_1_rvs_complex_formation
   YBL091C_folding [vacuole] -> r_4156_1_rvs_complex [cytoplasm]

3356. Importing YBL098W into m
   YBL098W_peptide [cytoplasm] -> YBL098W_peptide [mitochondrion]

3357. export YBL098W subunit from m
   YBL098W_subunit [mitochondrion] -> YBL098W_subunit [cytoplasm]

3358. Importing YBL099W into m
   YBL099W_peptide [cytoplasm] -> YBL099W_peptide [mitochondrion]

3359. export YBL099W subunit from m
   YBL099W_subunit [mitochondrion] -> YBL099W_subunit [cytoplasm]

3360. YBR002C_Post_translation_PSTA_sec_BIP_NEFS_complex
   7 H2O [cytoplasm] + 7 ATP [cytoplasm] + YBR002C_translocate_3 [cytoplasm] -> 7 H+ [cytoplasm] + 7 phosphate [cytoplasm] + 7 ADP [cytoplasm] + YBR002C [endoplasmic reticulum]

3361. YBR002C_Survaliancecplx formation of misfoled protein_Yos9p_Hrd1p_Hrd3p
   8 Ubiquitin_for_Transfer [cytoplasm] + YBR002C_misf_G5 [endoplasmic reticulum] -> 8 Ubiquitin [cytoplasm] + YBR002C_misf_G6 [cytoplasm]

3362. YBR002C_COPII_common_ERGLA_Sec12p_Sar1p_Sec23p_Sec24p_Erv29p COPII formation
   YBR002C_COP_coated [endoplasmic reticulum] -> YBR002C_COP_coated [cytoplasm]

3363. YBR002C_COPII_common_ERGLA_Ypt1p_Uso1p_bug1p_Bet3p_Bet5p_Trs20p_Trs23p_Trs31p_Trs33p COPII fusion
   H2O [cytoplasm] + GTP [cytoplasm] + YBR002C_COP_coated [cytoplasm] -> H+ [cytoplasm] + phosphate [cytoplasm] + GDP [cytoplasm] + YBR002C [Golgi]

3364. YBR002C mature GLER COPI formation Arf1p Gea1p Gea2p Rer1p Erd2p Cop1p Sec26p Sec27p Sec21p Ret2p Sec28p Ret3p
   2 H2O [cytoplasm] + 2 GTP [cytoplasm] + YBR002C_mature [Golgi] -> 2 H+ [cytoplasm] + 2 phosphate [cytoplasm] + 2 GDP [cytoplasm] + YBR002C_mature_COPI_G1 [cytoplasm]

3365. YBR002C mature GLER COPI uncoating and fission Rer1p Ret2p Cop1p Sec27p Sec21p Bet1p
   YBR002C_mature_COPI_G1 [cytoplasm] -> YBR002C_mature [endoplasmic reticulum]

3366. YBR002C_mature_GLER3_final demand
   YBR002C_mature [endoplasmic reticulum] -> YBR002C_folding [endoplasmic reticulum membrane]

3367. r_0281_1_complex_formation
   YBR002C_folding [endoplasmic reticulum membrane] -> r_0281_1_complex [cytoplasm]

3368. r_0282_1_complex_formation
   YBR002C_folding [endoplasmic reticulum membrane] -> r_0282_1_complex [cytoplasm]

3369. r_0283_1_complex_formation
   YBR002C_folding [endoplasmic reticulum membrane] -> r_0283_1_complex [cytoplasm]

3370. r_0284_1_complex_formation
   YBR002C_folding [endoplasmic reticulum membrane] -> r_0284_1_complex [cytoplasm]

3371. r_0285_1_complex_formation
   YBR002C_folding [endoplasmic reticulum membrane] -> r_0285_1_complex [cytoplasm]

3372. r_0286_1_complex_formation
   YBR002C_folding [endoplasmic reticulum membrane] -> r_0286_1_complex [cytoplasm]

3373. r_0287_1_complex_formation
   YBR002C_folding [endoplasmic reticulum membrane] -> r_0287_1_complex [cytoplasm]

3374. r_0288_1_complex_formation
   YBR002C_folding [endoplasmic reticulum membrane] -> r_0288_1_complex [cytoplasm]

3375. r_0289_1_complex_formation
   YBR002C_folding [endoplasmic reticulum membrane] -> r_0289_1_complex [cytoplasm]

3376. r_0290_1_complex_formation
   YBR002C_folding [endoplasmic reticulum membrane] -> r_0290_1_complex [cytoplasm]

3377. r_0291_1_complex_formation
   YBR002C_folding [endoplasmic reticulum membrane] -> r_0291_1_complex [cytoplasm]

3378. r_0292_1_complex_formation
   YBR002C_folding [endoplasmic reticulum membrane] -> r_0292_1_complex [cytoplasm]

3379. r_0293_1_complex_formation
   YBR002C_folding [endoplasmic reticulum membrane] -> r_0293_1_complex [cytoplasm]

3380. r_0294_1_fwd_complex_formation
   YBR002C_folding [endoplasmic reticulum membrane] -> r_0294_1_fwd_complex [cytoplasm]

3381. r_0294_1_rvs_complex_formation
   YBR002C_folding [endoplasmic reticulum membrane] -> r_0294_1_rvs_complex [cytoplasm]

3382. r_0295_1_fwd_complex_formation
   YBR002C_folding [endoplasmic reticulum membrane] -> r_0295_1_fwd_complex [cytoplasm]

3383. r_0295_1_rvs_complex_formation
   YBR002C_folding [endoplasmic reticulum membrane] -> r_0295_1_rvs_complex [cytoplasm]

3384. r_0296_1_complex_formation
   YBR002C_folding [endoplasmic reticulum membrane] -> r_0296_1_complex [cytoplasm]

3385. r_0297_1_complex_formation
   YBR002C_folding [endoplasmic reticulum membrane] -> r_0297_1_complex [cytoplasm]

3386. r_0298_1_complex_formation
   YBR002C_folding [endoplasmic reticulum membrane] -> r_0298_1_complex [cytoplasm]

3387. r_0299_1_complex_formation
   YBR002C_folding [endoplasmic reticulum membrane] -> r_0299_1_complex [cytoplasm]

3388. r_4669_2_complex_formation
   YBR002C_folding [endoplasmic reticulum membrane] -> r_4669_2_complex [cytoplasm]

3389. Importing YBR003W into m
   YBR003W_peptide [cytoplasm] -> YBR003W_peptide [mitochondrion]

3390. export YBR003W subunit from m
   YBR003W_subunit [mitochondrion] -> YBR003W_subunit [cytoplasm]

3391. YBR004C Signal peptidase
   H2O [cytoplasm] + YBR004C_translocate_3 [cytoplasm] -> YBR004C [endoplasmic reticulum] + YBR004C_sp [endoplasmic reticulum]

3392. YBR004C_export sp to cytosol
   YBR004C_sp [endoplasmic reticulum] -> YBR004C_sp [cytoplasm]

3393. YBR004C_GPI_removes the acyl chain from the inositol_Bst1p
   YBR004C_GPI_G1 [endoplasmic reticulum] -> palmitate [endoplasmic reticulum membrane] + YBR004C_GPI_G2 [endoplasmic reticulum]

3394. YBR004C GPI G6 M9 ERADM sec Sbh1p Sss1p Ssh1p Cdc48p Ubx2p Ufd1p Npl4p complex
   8 Ubiquitin_for_Transfer [cytoplasm] + YBR004C_GPI_G6_M9_misf_G5 [endoplasmic reticulum] -> 8 Ubiquitin [cytoplasm] + YBR004C_GPI_G6_M9_misf_G6 [cytoplasm]

3395. YBR004C GPI G6 M9 ERAD sec Dsk2p Rad23p Png1p Uba1p complex
   YBR004C_GPI_G6_M9_misf_G6 [cytoplasm] -> 4 N-acetyl-alpha-D-glucosamine 1-phosphate [cytoplasm] + 14 D-mannose [endoplasmic reticulum] + YBR004C_misfolding [cytoplasm]

3396. YBR004C_GPI_G6_M8_COPII_GPI_ERGLB_Sec13p_Sec31p_Sec16p_Sed4p_Sec5p_Sec17p COPII formation
   YBR004C_GPI_G6_M8_GPI_G1_COP [endoplasmic reticulum] -> YBR004C_GPI_G6_M8_GPI_G2_COP [cytoplasm]

3397. YBR004C_GPI_G6_M8_COPII_GPI_ERGLB_Ypt1p_Uso1p_bug1p_Bet3p_Bet5p_Trs20p_Trs23p_Trs31p_Trs33p COPII fusion
   H2O [cytoplasm] + GTP [cytoplasm] + YBR004C_GPI_G6_M8_GPI_G2_COP [cytoplasm] -> H+ [cytoplasm] + phosphate [cytoplasm] + GDP [cytoplasm] + YBR004C_GPI_G6_M8 [Golgi]

3398. YBR004C GPI G6 M8 GNG G4 mature GLER COPI formation Arf1p Gea1p Gea2p Rer1p Erd2p Cop1p Sec26p Sec27p Sec21p Ret2p Sec28p Ret3p
   2 H2O [cytoplasm] + 2 GTP [cytoplasm] + YBR004C_GPI_G6_M8_GNG_G4_mature [Golgi] -> 2 H+ [cytoplasm] + 2 phosphate [cytoplasm] + 2 GDP [cytoplasm] + YBR004C_GPI_G6_M8_GNG_G4_mature_COPI_G1 [cytoplasm]

3399. YBR004C GPI G6 M8 GNG G4 mature GLER COPI uncoating and fission Rer1p Ret2p Cop1p Sec27p Sec21p Bet1p
   YBR004C_GPI_G6_M8_GNG_G4_mature_COPI_G1 [cytoplasm] -> YBR004C_mature [endoplasmic reticulum]

3400. YBR004C_GPI_G6_M8_GNG_G4_mature_GLER3_final demand
   YBR004C_mature [endoplasmic reticulum] -> YBR004C_folding [endoplasmic reticulum membrane]

3401. r_0521_fwd_complex_formation
   YBR004C_folding [endoplasmic reticulum membrane] -> r_0521_fwd_complex [cytoplasm]

3402. r_0521_rvs_complex_formation
   YBR004C_folding [endoplasmic reticulum membrane] -> r_0521_rvs_complex [cytoplasm]

3403. r_4706_complex_formation
   YBR004C_folding [endoplasmic reticulum membrane] -> r_4706_complex [cytoplasm]

3404. YBR021W_Post_translation_PSTA_sec_BIP_NEFS_complex
   16 H2O [cytoplasm] + 16 ATP [cytoplasm] + YBR021W_translocate_3 [cytoplasm] -> 16 H+ [cytoplasm] + 16 phosphate [cytoplasm] + 16 ADP [cytoplasm] + YBR021W [endoplasmic reticulum]

3405. YBR021W_Survaliancecplx formation of misfoled protein_Yos9p_Hrd1p_Hrd3p
   8 Ubiquitin_for_Transfer [cytoplasm] + YBR021W_misf_G5 [endoplasmic reticulum] -> 8 Ubiquitin [cytoplasm] + YBR021W_misf_G6 [cytoplasm]

3406. YBR021W_COPII_common_ERGLA_Sec12p_Sar1p_Sec23p_Sec24p_Erv29p COPII formation
   YBR021W_COP_coated [endoplasmic reticulum] -> YBR021W_COP_coated [cytoplasm]

3407. YBR021W_COPII_common_ERGLA_Ypt1p_Uso1p_bug1p_Bet3p_Bet5p_Trs20p_Trs23p_Trs31p_Trs33p COPII fusion
   H2O [cytoplasm] + GTP [cytoplasm] + YBR021W_COP_coated [cytoplasm] -> H+ [cytoplasm] + phosphate [cytoplasm] + GDP [cytoplasm] + YBR021W [Golgi]

3408. YBR021W mature LDSV Arf1p Sec3p Sec5p Sec6p Sec8p Sec10p Sec15p Exo70p Exo84p Sec4p Chc1p Clc1p
   H2O [cytoplasm] + GTP [cytoplasm] + YBR021W_mature [Golgi] -> H+ [cytoplasm] + phosphate [cytoplasm] + GDP [cytoplasm] + YBR021W_folding [cell envelope]

3409. r_1272_complex_formation
   YBR021W_folding [cell envelope] -> r_1272_complex [cytoplasm]

3410. YBR023C_Post_translation_PSTA_sec_BIP_NEFS_complex
   29 H2O [cytoplasm] + 29 ATP [cytoplasm] + YBR023C_translocate_3 [cytoplasm] -> 29 H+ [cytoplasm] + 29 phosphate [cytoplasm] + 29 ADP [cytoplasm] + YBR023C [endoplasmic reticulum]

3411. YBR023C_Survaliancecplx formation of misfoled protein_Yos9p_Hrd1p_Hrd3p
   8 Ubiquitin_for_Transfer [cytoplasm] + YBR023C_misf_G5 [endoplasmic reticulum] -> 8 Ubiquitin [cytoplasm] + YBR023C_misf_G6 [cytoplasm]

3412. YBR023C_COPII_common_ERGLA_Sec12p_Sar1p_Sec23p_Sec24p_Erv29p COPII formation
   YBR023C_COP_coated [endoplasmic reticulum] -> YBR023C_COP_coated [cytoplasm]

3413. YBR023C_COPII_common_ERGLA_Ypt1p_Uso1p_bug1p_Bet3p_Bet5p_Trs20p_Trs23p_Trs31p_Trs33p COPII fusion
   H2O [cytoplasm] + GTP [cytoplasm] + YBR023C_COP_coated [cytoplasm] -> H+ [cytoplasm] + phosphate [cytoplasm] + GDP [cytoplasm] + YBR023C [Golgi]

3414. YBR023C mature LDSV Arf1p Sec3p Sec5p Sec6p Sec8p Sec10p Sec15p Exo70p Exo84p Sec4p Chc1p Clc1p
   H2O [cytoplasm] + GTP [cytoplasm] + YBR023C_mature [Golgi] -> H+ [cytoplasm] + phosphate [cytoplasm] + GDP [cytoplasm] + YBR023C_folding [cell envelope]

3415. r_0272_1_complex_formation
   2 YBR023C_folding [cell envelope] -> r_0272_1_complex [cytoplasm]

3416. Importing YBR026C into m
   YBR026C_peptide [cytoplasm] -> YBR026C_peptide [mitochondrion]

3417. export YBR026C subunit from m
   YBR026C_subunit [mitochondrion] -> YBR026C_subunit [cytoplasm]

3418. YBR029C_Post_translation_PSTA_sec_BIP_NEFS_complex
   11 H2O [cytoplasm] + 11 ATP [cytoplasm] + YBR029C_translocate_3 [cytoplasm] -> 11 H+ [cytoplasm] + 11 phosphate [cytoplasm] + 11 ADP [cytoplasm] + YBR029C [endoplasmic reticulum]